iCR744 (opencobra/m_model_collection): Nucleotide Salvage Pathway
Organism: an organism or community that the file does not name
45 reactions and 21 genes.
The model file names no subsystems; reactions are grouped by the subsystem or pathway that their identifiers have in BiGG, VMH, KEGG or MetaCyc, so a group may be only a fragment of its pathway.

1. Cytosine deaminase, EC 3.5.4.1
   h2o + csn + h -> ura + nh4  (cytoplasm)
   Genes: Rfer_2286

2. purine-nucleoside phosphatase (deoxyuridine), EC 2.4.2.1, 2.4.2.2, 2.4.2.3
   duri + pi <-> ura + 2dr1p  (cytoplasm)
   Genes: Rfer_2241

3. thymidine phosphorylase, EC 2.4.2.2, 2.4.2.4
   pi + thymd <-> thym + 2dr1p  (cytoplasm)
   Genes: Rfer_2241

4. uracil phosphoribosyltransferase, EC 2.4.2.9
   prpp + ura -> ppi + ump  (cytoplasm)
   Genes: Rfer_2073

5. UMP kinase, EC 2.7.4.14, 2.7.4.22, 2.7.4.4
   ump + atp <-> udp + adp  (cytoplasm)
   Genes: Rfer_1567

6. Adenosine deaminase, EC 3.5.4.4
   h2o + h + adn -> ins + nh4  (cytoplasm)
   Genes: Rfer_3297

7. adenylate kinase, EC 2.7.4.3
   atp + amp <-> 2 adp  (cytoplasm)
   Genes: Rfer_3158

8. guanylate kinase (aMP:gTP), EC 2.7.4.10, 2.7.4.4
   gtp + amp <-> adp + gdp  (cytoplasm)
   Genes: Rfer_3158

9. adentylate kinase (ITP)
   itp + amp <-> adp + idp  (cytoplasm)
   Genes: Rfer_3158

10. adenosine kinase, EC 2.7.1.20, 2.7.1.74
   atp + adn -> h + adp + amp  (cytoplasm)
   Genes: Rfer_3158

11. AMP nucleosidase, EC 3.2.2.4
   h2o + amp -> r5p + ade  (cytoplasm)
   Genes: Rfer_3569

12. adenine deaminase, EC 3.5.4.2
   h2o + ade + h -> hxan + nh4  (cytoplasm)
   Genes: Rfer_3297

13. adenine phosphoribosyltransferase, EC 2.4.2.7, 2.4.2.8
   prpp + ade -> ppi + amp  (cytoplasm)
   Genes: Rfer_4239

14. bis(5'-nucleosyl)-tetraphosphatase, EC 3.6.1.41
   h2o + ap4a -> 2 h + 2 adp  (cytoplasm)
   Genes: Rfer_3027

15. Ap5A hydrolase, EC 3.6.1.61
   h2o + ap5a -> adp + 2 h + atp  (cytoplasm)
   Genes: Rfer_3027

16. cytidylate kinase (CMP), EC 2.7.4.14, 2.7.4.25
   atp + cmp <-> cdp + adp  (cytoplasm)
   Genes: Rfer_1567

17. nucleoside-diphosphate kinase (ATP:CDP), EC 2.7.4.6
   cdp + atp <-> ctp + adp  (cytoplasm)
   Genes: Rfer_2311

18. ribonucleoside-triphosphate reductase (CTP), EC 1.17.4.2
   ctp + trdrd -> h2o + dctp + trdox  (cytoplasm)
   Genes: Rfer_0368

19. dCTP deaminase, EC 3.5.4.13
   h2o + dctp + h -> dutp + nh4  (cytoplasm)
   Genes: Rfer_3293

20. dUTP diphosphatase, EC 3.6.1.-, 3.6.1.23, 3.6.1.9
   h2o + dutp -> ppi + dump + h  (cytoplasm)
   Genes: Rfer_2646

21. thymidylate synthase, EC 2.1.1.45
   dump + mlthf -> dtmp + dhf  (cytoplasm)
   Genes: Rfer_2986

22. dTMP kinase, EC 2.7.4.12, 2.7.4.13, 2.7.4.9
   atp + dtmp <-> dtdp + adp  (cytoplasm)
   Genes: Rfer_2255

23. nucleoside-diphosphate kinase (ATP:dTDP), EC 2.7.4.6
   dtdp + atp <-> dttp + adp  (cytoplasm)
   Genes: Rfer_2311

24. nucleoside-diphosphate kinase (ATP:dUDP), EC 2.7.4.6
   dudp + atp <-> dutp + adp  (cytoplasm)
   Genes: Rfer_2311

25. nucleoside-diphosphate kinase (ATP:dCDP), EC 2.7.4.6
   dcdp + atp <-> dctp + adp  (cytoplasm)
   Genes: Rfer_2311

26. ribonucleoside-diphosphate reductase (CDP), EC 1.17.4.1
   cdp + trdrd -> h2o + dcdp + trdox  (cytoplasm)
   Genes: Rfer_3348 and Rfer_3347

27. cytidylate kinase (dCMP), EC 2.7.4.13, 2.7.4.14, 2.7.4.25
   atp + dcmp <-> dcdp + adp  (cytoplasm)
   Genes: Rfer_1567

28. Deoxyadenosine deaminase, EC 3.5.4.4
   h2o + dad-2 + h -> din + nh4  (cytoplasm)
   Genes: Rfer_3297

29. deoxyadenylate kinase, EC 2.7.4.11, 2.7.4.13, 2.7.4.3
   damp + atp <-> adp + dadp  (cytoplasm)
   Genes: Rfer_3158

30. nucleoside-diphosphate kinase (ATP:dADP), EC 2.7.4.6
   atp + dadp <-> adp + datp  (cytoplasm)
   Genes: Rfer_2311

31. deoxyguanylate kinase (dGMP:ATP), EC 2.7.4.12, 2.7.4.13, 2.7.4.8
   dgmp + atp <-> adp + dgdp  (cytoplasm)
   Genes: Rfer_3147

32. nucleoside-diphosphate kinase (ATP:dGDP), EC 2.7.4.6
   atp + dgdp <-> adp + dgtp  (cytoplasm)
   Genes: Rfer_2311

33. deoxyuridine kinase (ATP:Deoxyuridine), EC 2.7.1.145, 2.7.1.21
   duri + atp -> dump + h + adp  (cytoplasm)
   Genes: Rfer_4385

34. guanylate kinase (GMP:ATP), EC 2.7.4.8
   gmp + atp <-> adp + gdp  (cytoplasm)
   Genes: Rfer_3147

35. Gp4G hydrolase
   h2o + gp4g -> 2 h + 2 gdp  (cytoplasm)
   Genes: Rfer_3027

36. guanine deaminase, EC 3.5.4.3
   gua + h2o + h -> xan + nh4  (cytoplasm)
   Genes: Rfer_3295

37. nucleoside-diphosphate kinase (ATP:GDP), EC 2.7.4.6
   atp + gdp <-> adp + gtp  (cytoplasm)
   Genes: Rfer_2311

38. nucleoside-diphosphate kinase (ATP:UDP), EC 2.7.4.6
   udp + atp <-> utp + adp  (cytoplasm)
   Genes: Rfer_2311

39. ribonucleoside-triphosphate reductase (UTP), EC 1.17.4.2
   utp + trdrd -> h2o + dutp + trdox  (cytoplasm)
   Genes: Rfer_0368

40. ribonucleoside-diphosphate reductase (ADP), EC 1.17.4.1
   trdrd + adp -> h2o + trdox + dadp  (cytoplasm)
   Genes: (Rfer_2197 and Rfer_3348) or (Rfer_3348 and Rfer_3347)

41. ribonucleoside-diphosphate reductase (GDP), EC 1.17.4.1
   trdrd + gdp -> h2o + trdox + dgdp  (cytoplasm)
   Genes: Rfer_3348 and Rfer_3347

42. ribonucleoside-diphosphate reductase (UDP), EC 1.17.4.1
   udp + trdrd -> h2o + dudp + trdox  (cytoplasm)
   Genes: Rfer_3348 and Rfer_3347

43. ribonucleoside-triphosphate reductase (ATP), EC 1.17.4.2
   trdrd + atp -> h2o + trdox + datp  (cytoplasm)
   Genes: Rfer_0368

44. ribonucleoside-triphosphate reductase (GTP), EC 1.17.4.2
   trdrd + gtp -> h2o + trdox + dgtp  (cytoplasm)
   Genes: Rfer_0368

45. thymidine kinase (ATP:thymidine), EC 2.7.1.145, 2.7.1.21
   thymd + atp -> h + adp + dtmp  (cytoplasm)
   Genes: Rfer_4385 or Rfer_2255